Exchange and demand reactions in an organism or community that the file does not name
Subsystem of iEKO11_1354 (pascalaldo/bigg_models_data), a genome-scale metabolic model of an organism or community that the file does not name. It holds 343 reactions.

Boundary reactions, cytosol, leaves the system: p-Cresol; 5'-deoxyribose; Aminoacetaldehyde; S-Adenosyl-4-methylthio-2-oxobutanoate; (2R,4S)-2-methyl-2,3,3,4-tetrahydroxytetrahydrofuran; Oxamate.

Boundary reactions, extracellular space, leaves the system: (R)-Propane-1,2-diol; (S)-Propane-1,2-diol; 1,4-alpha-D-glucan; 1,5-Diaminopentane; 2',3'-Cyclic AMP; 2',3'-Cyclic CMP; 2',3'-Cyclic GMP; 2',3'-Cyclic UMP; 2,3-diaminopropionate; meso-2,6-Diaminoheptanedioate; 2-Dehydro-3-deoxy-D-gluconate; 3,4-Dihydroxyphenylacetaldehyde; 3'-AMP; 3'-cmp; 3'-GMP; 3-hydroxycinnamic acid; 3-Hydroxypropanoate; 3-(3-hydroxy-phenyl)propionate; 3'-UMP; 4-Aminobutanoate; 4-Hydroxyphenylacetaldehyde; 5-Dehydro-D-gluconate; 5-Methylthio-D-ribose; L-alanine-D-glutamate; L-alanine-D-glutamate-meso-2,6-diaminoheptanedioate; L-alanine-D-glutamate-meso-2,6-diaminoheptanedioate-D-alanine; L-alanine-L-glutamate; Acetate; Acetoacetate; Acetaldehyde; N-Acetyl-D-galactosamine; N-Acetyl-D-galactosamine 1-phosphate; N-Acetyl-D-glucosamine; N-Acetyl-D-glucosamine 1-phosphate; N-Acetyl-D-mannosamine; N-Acetylmuramate; N-Acetylneuraminate; 4-Amino-4-deoxy-L-arabinose modified core oligosaccharide lipid A; O-Acetyl-L-serine; Adenine; Adenosine; Adenosylcobalamin; silver; Agmatine; 2-Oxoglutarate; beta-Alanine; D-Alanine; L-Alanine; D-Alanyl-D-alanine; D-Allose; Allantoin; AMP; N-Acetyl-D-glucosamine(anhydrous)N-Acetylmuramic acid; L-Arabinose; Arbutin; aerobactin minus Fe3; Aerobactin; L-Arginine; L-Ascorbate; L-Asparagine; arsenite; L-Aspartate; Biotin; Butyrate (n-C4:0); butanesulfonate; Cobinamide; Cadmium; Cys-Gly; Choline; N,N'-diacetylchitobiose; Citrate; Chloramphenicol; CMP; core oligosaccharide lipid A; core oligosaccharide lipid A diphosphate; coprogen; coprogen unloaded (no Fe(III)); L-Carnitine; D-Carnitine; Cytosine; Cu+; Hydrogen cyanide; Cyanate; D-Cysteine; L-Cysteine; Cytidine; Deoxyadenosine; dAMP; Decanoate (n-C10:0); dCMP; Deoxycytidine; Dodecanoate (n-C12:0); dGMP; Deoxyguanosine; Dihydroxyacetone; dIMP; Deoxyinosine; Dimethyl sulfide; Dimethyl sulfoxide; Dopamine; doxorubicin; dTMP; dUMP; Deoxyuridine; (enterobacterial common antigen)x4 core oligosaccharide lipid A; phosphoethanolamine KDO(2)-lipid (A); Enterochelin; Ethanolamine; ethanesulfonate; Ethanol; D-Fructose 6-phosphate; Formaldehyde; Fe(III)dicitrate; ferric 2,3-dihydroxybenzoylserine; Fe(III)hydroxamate; Fe(III)hydoxamate, unloaded; Ferrichrome; Ferrichrome minus Fe(III); Fe-enterobactin; ferroxamine; ferroxamine minus Fe(3); Formate; D-Fructose; fructoselysine; D-Fructuronate; L-Fucose; Fumarate; fusidic acid; D-Glucose 1-phosphate; sn-Glycero-3-phosphocholine; sn-Glycero-3-phosphoethanolamine; Glycerophosphoglycerol; sn-Glycero-3-phospho-1-inositol; Glycerophosphoserine; D-Glucose 6-phosphate; D-Galactose; beta D-Galactose; alpha-D-Galactose 1-phosphate; D-Galactarate; D-Galactonate; L-Galactonate; Galactitol; D-Galacturonate; D-Glucosamine; D-Glucosamine 6-phosphate; gamma-butyrobetaine; GDP; D-Gluconate; D-Glucarate; D-Glucuronate.

Boundary reactions, extracellular space, leaves the system: D-Glucuronate 1-phosphate; L-Glutamine; L-Glutamate; Glycine; D-Glyceraldehyde; Glycine betaine; Glycerol; (R)-Glycerate; Glycerol 2-phosphate; Glycerol 3-phosphate; Glycolate; GMP; Guanosine; Oxidized glutathione; Reduced glutathione; GTP; Guanine; H2; Hydrogen peroxide; Hydrogen sulfide; hepta-acylated core oligosaccharide lipid A (E. coli); hepta-acylated KDO(2)-lipid (A); Hexadecanoate (n-C16:0); Hexadecenoate (n-C16:1); Hg2+; L-Histidine; L-Homoserine; Hexanoate (n-C6:0); Hypoxanthine; L-Idonate; L-Isoleucine; IMP; Indole; myo-Inositol; Inosine; Isethionic acid; KDO(2)-lipid IV(A); D-Lactate; L-Lactate; Lactose; L-Leucine; KDO(2)-lipid (A); cold adapted KDO(2)-lipid (A); Lipoate; L-Lysine; L-Lyxose; D-Malate; L-Malate; Maltose; Maltohexaose; Maltopentaose; Maltotriose; Maltotetraose; D-Mannose; D-Mannose 6-phosphate; 2(alpha-D-Mannosyl)-D-glycerate; Melibiose; Methanol; D-Methionine; L-Methionine; L-methionine-R-sulfoxide; L-Methionine Sulfoxide; minocycline; myo-Inositol hexakisphosphate; S-Methyl-L-methionine; D-Mannitol; methanesulfonate; Nitrous oxide; Nicotinate; NMN; Nitric oxide; Nitrite; Nitrate; novobiocin; (O16 antigen)x4 core oligosaccharide lipid A; Superoxide anion; octadecanoate (n-C18:0); octadecenoate (n-C18:1); octanoate (n-C8:0); Ornithine; Orotate; Phenylacetaldehyde; Phenethylamine; L-Phenylalanine; Protoheme; (R)-Pantothenate; Propionate (n-C3:0); Propanal; Phenylpropanoate; Phosphonate; L-Proline; L-Prolinylglycine; psicoselysine; O-Phospho-L-serine; Putrescine; Pyridoxamine; Pyridoxal; Pyridoxine; Pyruvate; Quinate; alpha-D-Ribose 5-phosphate; rifampin; D-Ribose; L-Rhamnose; D-Sorbitol; D-Serine; L-Serine; Shikimate; sulfur dioxide; Sulfite; Spermidine; Succinate; Sucrose; sulfoacetate; D-tartrate; L-tartrate; Taurine; Thiocyanate; Thiamin; L-Threonine; L-Threonine O-3-phosphate; Thymine; Thymidine; trimethylamine; Trimethylamine N-oxide; Trehalose; L-Tryptophan; Thiosulfate; tetradecanoate (n-C14:0); tetradecenoate (n-C14:1); tetracycline; Tyramine; L-Tyrosine; Phosphotyrosine; UDP-N-acetyl-D-glucosamine; UDP-N-acetyl-D-galactosamine; UDPglucose; UDPgalactose; UDP-D-glucuronate; UMP; Uracil; Urea; Uridine; L-Valine; Xanthine; Xanthosine 5'-phosphate; Xanthosine; D-Xylose; L-Xylulose; 3 Hydroxyphenylacetic acid.

Boundary reactions, extracellular space, leaves the system: 3 Nitrotyramine; 6 Aminopenicillanic acid; 4 Hydroxyphenylacetic acid; Penicillin G; Phenylacetic acid; Salicin; D Galactosamine; Raffinose; O6 antigen x4 core oligosaccharide lipid A; D-Arabinose; 4-Hydroxyphenylacetate.

Boundary reactions, extracellular space, both ways: Calcium; Cob(I)alamin; Chloride; CO2; Co2+; Cu2+; Fe2+; Fe3+; D-Glucose; H+; H2O; potassium; magnesium; Mn2+; Molybdate; Sodium; Ammonium; nickel; O2; Phosphate; Selenate; selenite; Sulfate; tungstate; Zinc.

Boundary reactions, periplasm, leaves the system: 2 3 2'3' Tetrakis beta hydroxymyristoyl D glucosaminyl 1 6 beta D glucosamine 1 4' bisphosphate.